One subsystem of Phenylobacterium-zucineum (paromita98/RECONSTRUCTION-OF-GENOME-SCALE-METABOLIC-MODEL), a genome-scale metabolic model of Phenylobacterium zucineum: 8 reactions and 10 genes.

reaction | equation | compartment | EC | gene rule | PMID
L-phenylalanine ammonia-lyase (trans-cinnamate-forming) | L-Phenylalanine => NH3 + (E)-Cinnamate | cytosol | 4.3.1.23, 4.3.1.25 | - | -
trans-Cinnamate:CoA ligase (AMP-forming) | ATP + CoA + (E)-Cinnamate => H+ + AMP + PPi + Cinnamoyl-CoA | cytosol | 6.2.1.12 | NC_011144_1_1290457_1292223 or NC_011144_1_2892896_2891127 or NC_011144_1_2937175_2938998 or NC_011144_1_604156_602423 | -
L-tyrosine ammonia-lyase (trans-p-hydroxycinnamate-forming) | L-Tyrosine => NH3 + 4-Coumarate | cytosol | 4.3.1.23, 4.3.1.25 | NC_011144_1_481992_483491 | -
4-Coumarate:CoA ligase (AMP-forming) | ATP + CoA + 4-Coumarate => H+ + AMP + PPi + 4-Coumaroyl-CoA | cytosol | 6.2.1.12 | NC_011144_1_1290457_1292223 or NC_011144_1_2892896_2891127 or NC_011144_1_2937175_2938998 or NC_011144_1_604156_602423 | -
Caffeate:CoA ligase (AMP-forming) | ATP + CoA + Caffeate => H+ + AMP + PPi + Caffeoyl-CoA | cytosol | 6.2.1.12 | NC_011144_1_1290457_1292223 or NC_011144_1_2892896_2891127 or NC_011144_1_2937175_2938998 or NC_011144_1_604156_602423 | -
Ferulate:CoA ligase (AMP-forming) | ATP + CoA + Ferulate => H+ + AMP + PPi + Feruloyl-CoA | cytosol | 6.2.1.12 | NC_011144_1_1290457_1292223 or NC_011144_1_1326487_1327887 or NC_011144_1_1526219_1527736 or NC_011144_1_2136872_2138410 or NC_011144_1_2881995_2880433 or NC_011144_1_2892896_2891127 or NC_011144_1_2937175_2938998 or NC_011144_1_3738622_3737087 or NC_011144_1_604156_602423 | -
Sinapate:CoA ligase (AMP-forming) | ATP + CoA + Sinapate => H+ + AMP + PPi + Sinapoyl-CoA | cytosol | 6.2.1.12 | NC_011144_1_1290457_1292223 or NC_011144_1_2892896_2891127 or NC_011144_1_2937175_2938998 or NC_011144_1_604156_602423 | -
4-coumarate:CoA ligase (AMP-forming) | ATP + CoA + 5-Hydroxyferulate => AMP + PPi + 5-Hydroxyferuloyl-CoA | cytosol | 6.2.1.12 | NC_011144_1_1290457_1292223 or NC_011144_1_2892896_2891127 or NC_011144_1_2937175_2938998 or NC_011144_1_604156_602423 | -

Subsystem: naringenin biosynthesis (engineered)